TBhypo2152Balanced (celawson87/reverseEcology): D-ribose utilization
Organism: an organism or community that the file does not name
3 reactions and 3 genes.

1. Deoxyribose transport via ABC system (rxn05549), EC 3.6.3.17
   ATP [cytoplasm] + H2O [cytoplasm] + Thyminose [extracellular] => ADP [cytoplasm] + H+ [cytoplasm] + Phosphate [cytoplasm] + Thyminose [cytoplasm]
   Genes: unknown gene and kb|g.234891.CDS.894 and (kb|g.234891.CDS.85 or kb|g.234891.CDS.895) and unknown gene

2. D-Ribose ABC transport (rxn05160), EC 3.6.3.17
   ATP [cytoplasm] + H2O [cytoplasm] + D-Ribose [extracellular] => ADP [cytoplasm] + H+ [cytoplasm] + Phosphate [cytoplasm] + D-Ribose [cytoplasm]
   Genes: unknown gene and kb|g.234891.CDS.894 and (kb|g.234891.CDS.85 or kb|g.234891.CDS.895) and unknown gene

3. D-ribose transport out via ABC system (rxn05644), EC 3.A.1.2.-
   ATP [cytoplasm] + H2O [cytoplasm] + D-Ribose [cytoplasm] => ADP [cytoplasm] + H+ [cytoplasm] + Phosphate [cytoplasm] + D-Ribose [extracellular]
   Genes: unknown gene and kb|g.234891.CDS.894 and (kb|g.234891.CDS.85 or kb|g.234891.CDS.895) and unknown gene